A KEGG organism pathway
Organism: Bifidobacterium animalis subsp. lactis Bi-07 (Prokaryotes > Bacteria > Actinomycetota > Bifidobacterium) (part 4 of 4)
The steps and any description are KEGG's general ones. This genome's genes are matched to them by orthology.

Further reactions:
  Phosphatidyl-myo-inositol dimannoside <=> Triacylated phosphatidyl-myo-inositol dimannoside. Acyl-CoA + Phosphatidyl-myo-inositol dimannoside <=> CoA + Triacylated phosphatidyl-myo-inositol dimannoside (R12042, EC 2.3.1.265). Catalysed by phosphatidylinositol dimannoside acyltransferase: W91_0847.
  meso-2,6-Diaminoheptanedioate <=> UDP-N-acetylmuramoyl-L-alanyl-gamma-D-glutamyl-meso-2,6-diaminopimelate. ATP + UDP-N-acetylmuramoyl-L-alanyl-D-glutamate + meso-2,6-Diaminoheptanedioate <=> ADP + Orthophosphate + UDP-N-acetylmuramoyl-L-alanyl-gamma-D-glutamyl-meso-2,6-diaminopimelate (R02788, EC 6.3.2.13). Catalysed by UDP-N-acetylmuramoyl-L-alanyl-D-glutamate--2,6-diaminopimelate ligase: W91_1195.
  UDP-N-acetylmuramoyl-L-alanyl-gamma-D-glutamyl-meso-2,6-diaminopimelate <=> UDP-N-acetylmuramoyl-L-alanyl-D-glutamyl-6-carboxy-L-lysyl-D-alanyl-D-alanine. ATP + UDP-N-acetylmuramoyl-L-alanyl-gamma-D-glutamyl-meso-2,6-diaminopimelate + D-Alanyl-D-alanine <=> ADP + Orthophosphate + UDP-N-acetylmuramoyl-L-alanyl-D-glutamyl-6-carboxy-L-lysyl-D-alanyl-D-alanine (R04617, EC 6.3.2.10). Catalysed by UDP-N-acetylmuramoyl-tripeptide--D-alanyl-D-alanine ligase: W91_1233.
  UDP-N-acetylmuramoyl-L-alanyl-D-glutamyl-6-carboxy-L-lysyl-D-alanyl-D-alanine <=> Undecaprenyl-diphospho-N-acetylmuramoyl-L-alanyl-D-glutamyl-meso-2,6-diaminopimeloyl-D-alanyl-D-alanine. UDP-N-acetylmuramoyl-L-alanyl-D-glutamyl-6-carboxy-L-lysyl-D-alanyl-D-alanine + di-trans,poly-cis-Undecaprenyl phosphate <=> UMP + Undecaprenyl-diphospho-N-acetylmuramoyl-L-alanyl-D-glutamyl-meso-2,6-diaminopimeloyl-D-alanyl-D-alanine (R05630, EC 2.7.8.13). Catalysed by phospho-N-acetylmuramoyl-pentapeptide-transferase: W91_1232.
  Undecaprenyl-diphospho-N-acetylmuramoyl-L-alanyl-D-glutamyl-meso-2,6-diaminopimeloyl-D-alanyl-D-alanine <=> Undecaprenyl-diphospho-N-acetylmuramoyl-(N-acetylglucosamine)-L-alanyl-D-glutamyl-meso-2,6-diaminopimeloyl-D-alanyl-D-alanine. Undecaprenyl-diphospho-N-acetylmuramoyl-L-alanyl-D-glutamyl-meso-2,6-diaminopimeloyl-D-alanyl-D-alanine + UDP-N-acetyl-alpha-D-glucosamine <=> Undecaprenyl-diphospho-N-acetylmuramoyl-(N-acetylglucosamine)-L-alanyl-D-glutamyl-meso-2,6-diaminopimeloyl-D-alanyl-D-alanine + UDP (R05032, EC 2.4.1.227). Catalysed by UDP-N-acetylglucosamine--N-acetylmuramyl-(pentapeptide) pyrophosphoryl-undecaprenol N-acetylglucosamine transferase: W91_1229.
  Sucrose <=> D-Glucose + D-Fructose. Sucrose + H2O <=> D-Fructose + D-Glucose (R00801, EC 3.2.1.10, 3.2.1.20, 3.2.1.26). Catalysed by oligo-1,6-glucosidase: W91_1622; alpha-glucosidase: W91_1595, W91_1602; beta-fructofuranosidase: W91_1273.
  Sucrose <=> D-Glucose 1-phosphate. Sucrose + Orthophosphate <=> D-Fructose + D-Glucose 1-phosphate (R00803, EC 2.4.1.7). Catalysed by sucrose phosphorylase: W91_0137.
  Cellobiose <=> D-Glucose. Cellobiose + H2O <=> 2 D-Glucose (R00306, EC 3.2.1.21). Catalysed by beta-glucosidase: W91_0044, W91_1580; beta-glucosidase: W91_0150.
  Cellodextrin <=> Cellobiose. Cellodextrin + (n-2) H2O <=> (n-2) D-Glucose + Cellobiose (R02887, EC 3.2.1.21). Catalysed by beta-glucosidase: W91_0044, W91_1580; beta-glucosidase: W91_0150.
  beta-D-Glucoside <=> D-Glucose. beta-D-Glucoside + H2O <=> D-Glucose + ROH (R03527, EC 3.2.1.21). Catalysed by beta-glucosidase: W91_0044, W91_1580; beta-glucosidase: W91_0150.
  L-Arabinose <=> L-Ribulose (R01761, EC 5.3.1.4). Catalysed by L-arabinose isomerase: W91_0065.
  O-Succinyl-L-homoserine <=> 2-Oxobutanoate. O-Succinyl-L-homoserine + H2O <=> 2-Oxobutanoate + Succinate + Ammonia (R00999, EC 2.5.1.48). Catalysed by cystathionine gamma-synthase: W91_0586.
  O-Succinyl-L-homoserine <=> L-Homocysteine. O-Succinyl-L-homoserine + Hydrogen sulfide <=> L-Homocysteine + Succinate (R01288, EC 2.5.1.48). Catalysed by cystathionine gamma-synthase: W91_0586.
  Nicotinate D-ribonucleotide <=> Nicotinate. Nicotinate D-ribonucleotide + Diphosphate + ADP + Orthophosphate <=> Nicotinate + 5-Phospho-alpha-D-ribose 1-diphosphate + ATP + H2O + H+ (R01724, EC 6.3.4.21). Catalysed by nicotinate phosphoribosyltransferase: W91_0291.
  Nicotinate D-ribonucleotide <=> Deamino-NAD+. Deamino-NAD+ + H2O <=> AMP + Nicotinate D-ribonucleotide (R03004, EC 3.6.1.22). Catalysed by NAD+ diphosphatase: W91_1404.
  Nicotinate D-ribonucleotide <=> Nicotinate D-ribonucleoside. Nicotinate D-ribonucleotide + H2O <=> Nicotinate D-ribonucleoside + Orthophosphate (R03346, EC 3.1.3.5). Catalysed by 5'-nucleotidase: W91_0483.
  NAD+ <=> NADP+. ATP + NAD+ <=> ADP + NADP+ (R00104, EC 2.7.1.23). Catalysed by NAD+ kinase: W91_0760.
  NAD+ <=> Nicotinamide. NAD+ + Histone N6-acetyl-L-lysine + H2O <=> Nicotinamide + Histone-L-lysine + O-Acetyl-ADP-ribose + H+ (R10633, EC 2.3.1.286). Catalysed by NAD-dependent protein deacetylase/lipoamidase: W91_1620.
  NAD+ <=> Nicotinamide. NAD+ + Protein N6-acetyl-L-lysine + H2O <=> Nicotinamide + Protein lysine + O-Acetyl-ADP-ribose + H+ (R10634, EC 2.3.1.286). Catalysed by NAD-dependent protein deacetylase/lipoamidase: W91_1620.
  NAD+ <=> NADP+. NADPH + NAD+ + H+ <=> NADP+ + NADH + H+ (R13176, EC 7.1.1.1). Catalysed by proton-translocating NAD(P)+ transhydrogenase subunit alpha: W91_0924, W91_0925; proton-translocating NAD(P)+ transhydrogenase subunit beta: W91_0923.
  dGDP <=> dGTP. dGTP + Pyruvate <=> dGDP + Phosphoenolpyruvate (R01858, EC 2.7.1.40). Catalysed by pyruvate kinase: W91_1007.
  dGDP <=> dGMP. ATP + dGMP <=> ADP + dGDP (R02090, EC 2.7.4.8). Catalysed by guanylate kinase: W91_0653.
  1,4-beta-D-Mannan <=> D-Mannose. 1,4-beta-D-Mannan + (n-1) H2O <=> n D-Mannose (R01332, EC 3.2.1.78). Catalysed by mannan endo-1,4-beta-mannosidase: W91_1479.
  L-Alanine <=> D-Alanine (R00401, EC 5.1.1.1). Catalysed by alanine racemase: W91_0608.
  Formyl-CoA <=> Oxalyl-CoA. Oxalyl-CoA <=> Formyl-CoA + CO2 (R01908, EC 4.1.1.8). Catalysed by oxalyl-CoA decarboxylase: W91_1481.
  Formyl-CoA + Oxalate <=> Oxalyl-CoA + Formate. Formyl-CoA + Oxalate <=> Formate + Oxalyl-CoA (R07290, EC 2.8.3.16). Catalysed by formyl-CoA transferase: W91_1478.
  Indole <=> L-Tryptophan. L-Serine + Indole <=> L-Tryptophan + H2O (R00674, EC 4.2.1.20). Catalysed by tryptophan synthase alpha chain: W91_0813; tryptophan synthase beta chain: W91_0812.
  Pyridoxamine phosphate <=> Pyridoxamine. ATP + Pyridoxamine <=> ADP + Pyridoxamine phosphate (R02493, EC 2.7.1.35). Catalysed by pyridoxine kinase: W91_1090.
  Thiamine <=> 5-(2-Hydroxyethyl)-4-methylthiazole + 4-Amino-5-hydroxymethyl-2-methylpyrimidine. Thiamine + H2O <=> 4-Amino-5-hydroxymethyl-2-methylpyrimidine + 5-(2-Hydroxyethyl)-4-methylthiazole + H+ (R02133, EC 3.5.99.2). Catalysed by thiaminase (transcriptional activator TenA): W91_0712.
  4-Amino-5-aminomethyl-2-methylpyrimidine <=> 4-Amino-5-hydroxymethyl-2-methylpyrimidine. 4-Amino-5-aminomethyl-2-methylpyrimidine + H2O <=> 4-Amino-5-hydroxymethyl-2-methylpyrimidine + Ammonia (R09993, EC 3.5.99.2). Catalysed by thiaminase (transcriptional activator TenA): W91_0712.
  dTTP <=> dTMP. dTTP + H2O <=> dTMP + Diphosphate (R11323, EC 3.6.1.-). Catalysed by nucleoside triphosphate pyrophosphatase: maf.
  Thymidine <=> dTMP. dTMP + H2O <=> Thymidine + Orthophosphate (R01569, EC 3.1.3.5). Catalysed by 5'-nucleotidase: W91_0483.
  Biotin <=> Biotinyl-5'-AMP. ATP + Biotin <=> Diphosphate + Biotinyl-5'-AMP (R01074, EC 6.3.4.15). Catalysed by BirA family transcriptional regulator, biotin operon repressor / biotin---[acetyl-CoA-carboxylase] ligase: W91_0323.
  Biotinyl-5'-AMP <=> Holo-[carboxylase]. Biotinyl-5'-AMP + Apo-[carboxylase] <=> AMP + Holo-[carboxylase] (R05145, EC 6.3.4.15). Catalysed by BirA family transcriptional regulator, biotin operon repressor / biotin---[acetyl-CoA-carboxylase] ligase: W91_0323.
  HCO3- <=> CO2. HCO3- + H+ <=> CO2 + H2O (R10092, EC 4.2.1.1). Catalysed by carbonic anhydrase: W91_0055.
  ADP-glucose <=> alpha-Maltose 1-phosphate. ADP-glucose + D-Glucose 1-phosphate <=> ADP + alpha-Maltose 1-phosphate (R11530, EC 2.4.1.342). Catalysed by alpha-maltose-1-phosphate synthase: W91_0911.
  alpha-Maltose 1-phosphate <=> Amylose. alpha-Maltose 1-phosphate + Amylose(n) <=> Orthophosphate + Amylose(n+2) (R09994, EC 2.4.99.16). Catalysed by starch synthase (maltosyl-transferring): W91_1485.
  Starch <=> Dextrin. Starch <=> Dextrin + Maltose (R02112, EC 3.2.1.1). Catalysed by alpha-amylase: W91_0975.
  Maltodextrin <=> Maltose. Maltodextrin + H2O <=> Maltose (R11262, EC 3.2.1.1). Catalysed by alpha-amylase: W91_0975.
  Maltose <=> D-Glucose. Maltose + H2O <=> 2 D-Glucose (R00028, EC 3.2.1.20). Catalysed by alpha-glucosidase: W91_1595, W91_1602.
  Maltose <=> D-Glucose. Amylose + n D-Glucose <=> n Maltose (R05196, EC 2.4.1.25). Catalysed by 4-alpha-glucanotransferase: W91_0389, W91_1596.
  Tetrahydrobiopterin <=> 7,8-Dihydrobiopterin. Tetrahydrobiopterin + NADP+ <=> 7,8-Dihydrobiopterin + NADPH + H+ (R11765, EC 1.5.1.3). Catalysed by dihydrofolate reductase: W91_0475.
  Naringenin <=> Naringenin 7-O-beta-D-glucoside. Naringenin 7-O-beta-D-glucoside + H2O <=> Naringenin + beta-D-Glucose (R13081, EC 3.2.1.21). Catalysed by beta-glucosidase: W91_0044, W91_1580; beta-glucosidase: W91_0150.
  (S)-4-Hydroxymandelonitrile <=> Dhurrin. Dhurrin + H2O <=> (S)-4-Hydroxymandelonitrile + beta-D-Glucose (R10035, EC 3.2.1.21). Catalysed by beta-glucosidase: W91_0044, W91_1580; beta-glucosidase: W91_0150.
  N-Acylsphingosine <=> Glucosylceramide. Glucosylceramide + H2O <=> D-Glucose + N-Acylsphingosine (R01498, EC 3.2.1.45). Catalysed by glucosylceramidase: W91_0049, W91_1450.
  Reduced FMN <=> FMN. Reduced FMN + NADP+ <=> FMN + NADPH + H+ (R05706, EC 1.5.1.38). Catalysed by FMN reductase (NADPH): W91_1605.
  Propanoate <=> Propanoyl phosphate. ATP + Propanoate <=> ADP + Propanoyl phosphate (R01353, EC 2.7.2.1). Catalysed by acetate kinase: W91_0996.
  myo-Inositol 4-phosphate <=> myo-Inositol. myo-Inositol 4-phosphate + H2O <=> myo-Inositol + Orthophosphate (R01186, EC 3.1.3.25). Catalysed by myo-inositol-1(or 4)-monophosphatase: W91_0664.
  3,4-Dihydroxymandelaldehyde <=> 3,4-Dihydroxyphenylethyleneglycol. 3,4-Dihydroxyphenylethyleneglycol + NAD+ <=> 3,4-Dihydroxymandelaldehyde + NADH + H+ (R04880, EC 1.1.1.1). Catalysed by acetaldehyde dehydrogenase / alcohol dehydrogenase: W91_0394.
  D-Galactose <=> D-Tagatose (R13545, EC 5.3.1.4). Catalysed by L-arabinose isomerase: W91_0065.
  UDP-L-arabinose <=> UDP-L-arabinofuranose (R09009, EC 5.4.99.9). Catalysed by UDP-galactopyranose mutase: W91_1534.
  Arabinan <=> L-Arabinose. Arabinan + H2O <=> Arabinan + L-Arabinose (R01762, EC 3.2.1.55). Catalysed by alpha-L-arabinofuranosidase: W91_0062.
  Lactose <=> alpha-D-Glucose + D-Galactose. Lactose + H2O <=> alpha-D-Glucose + D-Galactose (R01678, EC 3.2.1.23). Catalysed by beta-galactosidase: W91_0274, W91_0494.
  Raffinose <=> Sucrose. Raffinose + H2O <=> D-Galactose + Sucrose (R01103, EC 3.2.1.22). Catalysed by alpha-galactosidase: W91_1565, W91_1629.
  Raffinose <=> Melibiose. Raffinose + H2O <=> Melibiose + D-Fructose (R02410, EC 3.2.1.26). Catalysed by beta-fructofuranosidase: W91_1273.
  Melibiose <=> D-Glucose. Melibiose + H2O <=> D-Galactose + D-Glucose (R01101, EC 3.2.1.22). Catalysed by alpha-galactosidase: W91_1565, W91_1629.
  Stachyose <=> D-Gal alpha 1->6D-Gal alpha 1->6D-Glucose. Stachyose + H2O <=> D-Gal alpha 1->6D-Gal alpha 1->6D-Glucose + D-Fructose (R03635, EC 3.2.1.26). Catalysed by beta-fructofuranosidase: W91_1273.
  D-Gal alpha 1->6D-Gal alpha 1->6D-Glucose <=> D-Galactose. D-Gal alpha 1->6D-Gal alpha 1->6D-Glucose + H2O <=> D-Galactose + Melibiose (R05549, EC 3.2.1.22). Catalysed by alpha-galactosidase: W91_1565, W91_1629.
  Raffinose <=> Stachyose. Stachyose + H2O <=> Raffinose + D-Galactose (R03634, EC 3.2.1.22). Catalysed by alpha-galactosidase: W91_1565, W91_1629.
  sn-Glycerol 3-phosphate <=> Glycerol. sn-Glycerol 3-phosphate + H2O <=> Glycerol + Orthophosphate (R00841, EC 3.1.3.21). Catalysed by glycerol-1-phosphatase: W91_0756.
  sn-Glycerol 3-phosphate <=> Glycerone phosphate. sn-Glycerol 3-phosphate + NAD+ <=> Glycerone phosphate + NADH + H+ (R00842, EC 1.1.1.94). Catalysed by glycerol-3-phosphate dehydrogenase (NAD(P)+): W91_0254.
  sn-Glycerol 3-phosphate <=> Glycerone phosphate. sn-Glycerol 3-phosphate + NADP+ <=> Glycerone phosphate + NADPH + H+ (R00844, EC 1.1.1.94). Catalysed by glycerol-3-phosphate dehydrogenase (NAD(P)+): W91_0254.
  1,2-Diacyl-sn-glycerol <=> 3-D-Glucosyl-1,2-diacylglycerol. UDP-glucose + 1,2-Diacyl-sn-glycerol <=> UDP + 3-D-Glucosyl-1,2-diacylglycerol (R02689, EC 2.4.1.336). Catalysed by 1,2-diacylglycerol 3-beta-glucosyltransferase: W91_0510.
  Taurocholate <=> Cholic acid. Taurocholate + H2O <=> Cholic acid + Taurine (R02797, EC 3.5.1.24). Catalysed by choloylglycine hydrolase: W91_0886.
  Glycocholate <=> Cholic acid. Glycocholate + H2O <=> Cholic acid + Glycine (R05835, EC 3.5.1.24). Catalysed by choloylglycine hydrolase: W91_0886.
  Lactosylceramide <=> Globotriaosylceramide. H2O + Globotriaosylceramide <=> D-Galactose + Lactosylceramide (R05961, EC 3.2.1.22). Catalysed by alpha-galactosidase: W91_1565, W91_1629.
  CDP-diacylglycerol <=> Phosphatidylglycerophosphate. CDP-diacylglycerol + sn-Glycerol 3-phosphate <=> CMP + Phosphatidylglycerophosphate (R01801, EC 2.7.8.5). Catalysed by CDP-diacylglycerol---glycerol-3-phosphate 3-phosphatidyltransferase: W91_0848, W91_1143.
  CDP-diacylglycerol + Phosphatidylglycerol <=> Cardiolipin. Phosphatidylglycerol + CDP-diacylglycerol <=> Cardiolipin + CMP (R02030, EC 2.7.8.41). Catalysed by cardiolipin synthase (CMP-forming): W91_0818.
  D-Glucose 6-phosphate <=> D-Fructose 6-phosphate (R00771, EC 5.3.1.9). Catalysed by glucose-6-phosphate isomerase: W91_0300.
  Lactosylceramide <=> Glucosylceramide. Lactosylceramide + H2O <=> Glucosylceramide + D-Galactose (R03355, EC 3.2.1.23). Catalysed by beta-galactosidase: W91_0274, W91_0494.
  Cys-Gly <=> Glycine + L-Cysteine. Cys-Gly + H2O <=> L-Cysteine + Glycine (R00899, EC 3.4.11.2). Catalysed by aminopeptidase N: W91_1364.
  R-S-Cysteinylglycine <=> S-Substituted L-cysteine. R-S-Cysteinylglycine + H2O <=> S-Substituted L-cysteine + Glycine (R04951, EC 3.4.11.2). Catalysed by aminopeptidase N: W91_1364.
  ITP <=> IMP. ITP + H2O <=> IMP + Diphosphate (R00720, EC 3.6.1.66). Catalysed by XTP/dITP diphosphohydrolase: W91_0294.
  Ethanol <=> Acetaldehyde. Ethanol + NAD+ <=> Acetaldehyde + NADH + H+ (R00754, EC 1.1.1.1). Catalysed by acetaldehyde dehydrogenase / alcohol dehydrogenase: W91_0394.
  Dolichyl phosphate D-mannose <=> GDP-mannose + Dolichyl phosphate. GDP-mannose + Dolichyl phosphate <=> GDP + Dolichyl phosphate D-mannose (R01009, EC 2.4.1.83). Catalysed by dolichol-phosphate mannosyltransferase: W91_1391.
  D-Ribose <=> D-Ribose 5-phosphate. ATP + D-Ribose <=> ADP + D-Ribose 5-phosphate (R01051, EC 2.7.1.15). Catalysed by ribokinase: W91_1527.
  ADP-ribose <=> D-Ribose 5-phosphate. ADP-ribose + H2O <=> AMP + D-Ribose 5-phosphate (R01054, EC 3.6.1.13, 3.6.1.-). Catalysed by ADP-ribose diphosphatase: W91_1005.
  Butanal <=> Butanoyl-CoA. Butanal + CoA + NAD+ <=> Butanoyl-CoA + NADH + H+ (R01172, EC 1.2.1.10). Catalysed by acetaldehyde dehydrogenase / alcohol dehydrogenase: W91_0394.
  O-Acetyl-L-homoserine <=> L-Homocysteine. O-Acetyl-L-homoserine + Hydrogen sulfide <=> L-Homocysteine + Acetate (R01287, EC 2.5.1.49). Catalysed by O-acetylhomoserine (thiol)-lyase: W91_0450, W91_0522, W91_1089.
  1,4-beta-D-Xylan <=> D-Xylose. D-Xylose + 1,4-beta-D-Xylan <=> 1,4-beta-D-Xylan + H2O (R01433, EC 3.2.1.37). Catalysed by xylan 1,4-beta-xylosidase: W91_0530, W91_0535.
  D-Xylose <=> D-Xylulose (R01432, EC 5.3.1.5). Catalysed by xylose isomerase: W91_0529.
  Deoxycytidine <=> dCMP. dCMP + H2O <=> Deoxycytidine + Orthophosphate (R01664, EC 3.1.3.5). Catalysed by 5'-nucleotidase: W91_0483.
  Pyridoxal <=> Pyridoxine. Pyridoxine + NADP+ <=> Pyridoxal + NADPH + H+ (R01708, EC 1.1.1.65). Catalysed by pyridoxine 4-dehydrogenase: W91_0342.
  O-Acetyl-L-homoserine <=> L-Homoserine. Acetyl-CoA + L-Homoserine <=> CoA + O-Acetyl-L-homoserine (R01776, EC 2.3.1.31). Catalysed by homoserine O-succinyltransferase/O-acetyltransferase: W91_1469.
  O-Acetyl-L-homoserine <=> L-Homocysteine. O-Acetyl-L-homoserine + Thiosulfate + Thioredoxin + H+ <=> L-Homocysteine + Sulfite + Thioredoxin disulfide + Acetate (R02026). Catalysed by cystathionine gamma-synthase: W91_0586; O-acetylhomoserine (thiol)-lyase: W91_0450, W91_0522, W91_1089.
  Nicotinamide-beta-riboside <=> Nicotinamide D-ribonucleotide. Nicotinamide D-ribonucleotide + H2O <=> Nicotinamide-beta-riboside + Orthophosphate (R02323, EC 3.1.3.5). Catalysed by 5'-nucleotidase: W91_0483.
  Nicotinamide D-ribonucleotide <=> NAD+. NAD+ + H2O <=> AMP + Nicotinamide D-ribonucleotide (R00103, EC 3.6.1.22). Catalysed by NAD+ diphosphatase: W91_1404.
  Nicotinamide D-ribonucleotide <=> NAD+. ATP + Nicotinamide D-ribonucleotide <=> Diphosphate + NAD+ (R00137, EC 2.7.7.18). Catalysed by nicotinate-nucleotide adenylyltransferase: W91_0766.
  Nicotinamide D-ribonucleotide <=> Nicotinate D-ribonucleotide. Nicotinamide D-ribonucleotide + H2O <=> Nicotinate D-ribonucleotide + Ammonia (R02322, EC 3.5.1.42). Catalysed by nicotinamide-nucleotide amidase: W91_1142.
  Deoxyuridine <=> dUMP. dUMP + H2O <=> Deoxyuridine + Orthophosphate (R02102, EC 3.1.3.5). Catalysed by 5'-nucleotidase: W91_0483.
  beta-D-Fructose 6-phosphate <=> alpha-D-Glucose 6-phosphate. alpha-D-Glucose 6-phosphate <=> beta-D-Fructose 6-phosphate (R02740, EC 5.3.1.9). Catalysed by glucose-6-phosphate isomerase: W91_0300.
  2-Deoxy-D-ribose 5-phosphate <=> Deoxyribose. 2-Deoxy-D-ribose 5-phosphate + ADP <=> Deoxyribose + ATP (R02750, EC 2.7.1.15). Catalysed by ribokinase: W91_1527.
  UDP-N-acetylmuramoyl-L-alanine <=> UDP-N-acetylmuramoyl-L-alanyl-D-glutamate. ATP + UDP-N-acetylmuramoyl-L-alanine + D-Glutamate <=> ADP + Orthophosphate + UDP-N-acetylmuramoyl-L-alanyl-D-glutamate (R02783, EC 6.3.2.9). Catalysed by UDP-N-acetylmuramoylalanine--D-glutamate ligase: W91_1231.
  UDP-N-acetylmuramoyl-L-alanyl-gamma-D-glutamyl-L-lysine <=> UDPMurNAc(oyl-L-Ala-D-gamma-Glu-L-Lys-D-Ala-D-Ala). ATP + UDP-N-acetylmuramoyl-L-alanyl-gamma-D-glutamyl-L-lysine + D-Alanyl-D-alanine <=> ADP + Orthophosphate + UDPMurNAc(oyl-L-Ala-D-gamma-Glu-L-Lys-D-Ala-D-Ala) (R04573, EC 6.3.2.10). Catalysed by UDP-N-acetylmuramoyl-tripeptide--D-alanyl-D-alanine ligase: W91_1233.
  UDPMurNAc(oyl-L-Ala-D-gamma-Glu-L-Lys-D-Ala-D-Ala) <=> MurAc(oyl-L-Ala-D-gamma-Glu-L-Lys-D-Ala-D-Ala)-diphospho-undecaprenol. UDPMurNAc(oyl-L-Ala-D-gamma-Glu-L-Lys-D-Ala-D-Ala) + di-trans,poly-cis-Undecaprenyl phosphate <=> UMP + MurAc(oyl-L-Ala-D-gamma-Glu-L-Lys-D-Ala-D-Ala)-diphospho-undecaprenol (R05629, EC 2.7.8.13). Catalysed by phospho-N-acetylmuramoyl-pentapeptide-transferase: W91_1232.
  MurAc(oyl-L-Ala-D-gamma-Glu-L-Lys-D-Ala-D-Ala)-diphospho-undecaprenol <=> Undecaprenyl-diphospho-N-acetylmuramoyl-(N-acetylglucosamine)-L-alanyl-gamma-D-glutamyl-L-lysyl-D-alanyl-D-alanine. MurAc(oyl-L-Ala-D-gamma-Glu-L-Lys-D-Ala-D-Ala)-diphospho-undecaprenol + UDP-N-acetyl-alpha-D-glucosamine <=> Undecaprenyl-diphospho-N-acetylmuramoyl-(N-acetylglucosamine)-L-alanyl-gamma-D-glutamyl-L-lysyl-D-alanyl-D-alanine + UDP (R05662, EC 2.4.1.227). Catalysed by UDP-N-acetylglucosamine--N-acetylmuramyl-(pentapeptide) pyrophosphoryl-undecaprenol N-acetylglucosamine transferase: W91_1229.
  Undecaprenyl-diphospho-N-acetylmuramoyl-(N-acetylglucosamine)-L-alanyl-gamma-D-glutamyl-L-lysyl-D-alanyl-D-alanine <=> Undecaprenyl-diphospho-N-acetylmuramoyl-(N-acetylglucosamine)-L-alanyl-D-isoglutaminyl-L-lysyl-D-alanyl-D-alanine. ATP + Undecaprenyl-diphospho-N-acetylmuramoyl-(N-acetylglucosamine)-L-alanyl-gamma-D-glutamyl-L-lysyl-D-alanyl-D-alanine + Ammonia <=> ADP + Orthophosphate + Undecaprenyl-diphospho-N-acetylmuramoyl-(N-acetylglucosamine)-L-alanyl-D-isoglutaminyl-L-lysyl-D-alanyl-D-alanine (R05030, EC 6.3.5.13). Catalysed by lipid II isoglutaminyl synthase (glutamine-hydrolysing): W91_0196; lipid II isoglutaminyl synthase (glutamine-hydrolysing): W91_0195.
  Undecaprenyl-diphospho-N-acetylmuramoyl-(N-acetylglucosamine)-L-alanyl-gamma-D-glutamyl-L-lysyl-(L-alanyl)-D-alanyl-D-alanine <=> Undecaprenyl-diphospho-N-acetylmuramoyl-(N-acetylglucosamine)-L-alanyl-gamma-D-glutamyl-L-lysyl-(L-alanyl-L-alanyl)-D-alanyl-D-alanine. L-Alanyl-tRNA + Undecaprenyl-diphospho-N-acetylmuramoyl-(N-acetylglucosamine)-L-alanyl-gamma-D-glutamyl-L-lysyl-(L-alanyl)-D-alanyl-D-alanine <=> tRNA(Ala) + Undecaprenyl-diphospho-N-acetylmuramoyl-(N-acetylglucosamine)-L-alanyl-gamma-D-glutamyl-L-lysyl-(L-alanyl-L-alanyl)-D-alanyl-D-alanine (R08780, EC 2.3.2.-). Catalysed by alanine adding enzyme: W91_0295.
  XTP <=> Xanthosine 5'-phosphate. XTP + H2O <=> Xanthosine 5'-phosphate + Diphosphate (R02720, EC 3.6.1.66). Catalysed by XTP/dITP diphosphohydrolase: W91_0294.
  Pantetheine <=> Pantetheine 4'-phosphate. ATP + Pantetheine <=> ADP + Pantetheine 4'-phosphate (R02971, EC 2.7.1.33). Catalysed by type III pantothenate kinase: W91_0580.
  3-Mercaptolactate <=> Mercaptopyruvate. 3-Mercaptolactate + NAD+ <=> Mercaptopyruvate + NADH + H+ (R03104, EC 1.1.1.27). Catalysed by L-lactate dehydrogenase: W91_0333, W91_1245.
  UDP-N-acetylmuramoyl-L-alanine <=> UDP-N-acetylmuramate. ATP + UDP-N-acetylmuramate + L-Alanine <=> ADP + Orthophosphate + UDP-N-acetylmuramoyl-L-alanine (R03193, EC 6.3.2.8). Catalysed by UDP-N-acetylmuramate--alanine ligase: W91_1228.
  O-Acetyl-L-homoserine <=> L-Cystathionine. O-Acetyl-L-homoserine + L-Cysteine <=> L-Cystathionine + Acetate (R03217, EC 2.5.1.48). Catalysed by cystathionine gamma-synthase: W91_0586.
  2-Carboxy-2,5-dihydro-5-oxofuran-2-acetate <=> 2-Oxo-2,3-dihydrofuran-5-acetate. 2-Carboxy-2,5-dihydro-5-oxofuran-2-acetate <=> 2-Oxo-2,3-dihydrofuran-5-acetate + CO2 (R03470, EC 4.1.1.44). Catalysed by 4-carboxymuconolactone decarboxylase: W91_0113, W91_0885.
  Carbamate <=> Carbamoyl phosphate. ATP + Carbamate <=> ADP + Carbamoyl phosphate (R01395, EC 6.3.5.5). Catalysed by carbamoyl-phosphate synthase large subunit: W91_0651; carbamoyl-phosphate synthase small subunit: W91_0650.
  L-Selenocysteine <=> L-Alanine + Hydrogen selenide. L-Selenocysteine + Reduced acceptor <=> Hydrogen selenide + L-Alanine + Acceptor (R03599, EC 4.4.1.16). Catalysed by cysteine desulfurase / selenocysteine lyase: sufS (W91_0939).
  Glutaminyl-tRNA <=> L-Glutamyl-tRNA(Gln). Glutaminyl-tRNA + L-Glutamate + Orthophosphate + ADP <=> L-Glutamyl-tRNA(Gln) + L-Glutamine + ATP + H2O (R03905, EC 6.3.5.7). Catalysed by aspartyl-tRNA(Asn)/glutamyl-tRNA(Gln) amidotransferase subunit A: W91_1500; aspartyl-tRNA(Asn)/glutamyl-tRNA(Gln) amidotransferase subunit B: W91_1499; aspartyl-tRNA(Asn)/glutamyl-tRNA(Gln) amidotransferase subunit C: W91_1501.
  alpha-D-Galactosyl-(1->4)-beta-D-galactosyl-(1->4)-beta-D-glucosyl-(1<->1)-ceramide <=> Lactosylceramide. alpha-D-Galactosyl-(1->4)-beta-D-galactosyl-(1->4)-beta-D-glucosyl-(1<->1)-ceramide + H2O <=> D-Galactose + Lactosylceramide (R03618, EC 3.2.1.22). Catalysed by alpha-galactosidase: W91_1565, W91_1629.
  L-Selenocysteine <=> L-Selenocystathionine. O-Phosphorylhomoserine + L-Selenocysteine <=> L-Selenocystathionine + Orthophosphate (R04944, EC 2.5.1.48). Catalysed by cystathionine gamma-synthase: W91_0586.
  L-Selenocystathionine <=> Selenohomocysteine. L-Selenocystathionine + H2O <=> Selenohomocysteine + Ammonia + Pyruvate (R04941, EC 4.4.1.13). Catalysed by cysteine-S-conjugate beta-lyase: W91_0449; cysteine-S-conjugate beta-lyase: W91_0973, W91_1099.
  Selenohomocysteine <=> L-Selenomethionine. Selenohomocysteine + 5-Methyltetrahydropteroyltri-L-glutamate <=> L-Selenomethionine + Tetrahydropteroyltri-L-glutamate (R09365, EC 2.1.1.14). Catalysed by 5-methyltetrahydropteroyltriglutamate--homocysteine methyltransferase: W91_0907.
  L-Selenomethionine <=> Selenomethionyl-tRNA(Met). ATP + L-Selenomethionine + tRNA(Met) <=> AMP + Diphosphate + Selenomethionyl-tRNA(Met) (R04773, EC 6.1.1.10). Catalysed by methionyl-tRNA synthetase: W91_1570.
  L-Selenocysteine <=> L-Selenocystathionine. O-Succinyl-L-homoserine + L-Selenocysteine <=> L-Selenocystathionine + Succinate (R04946, EC 2.5.1.48). Catalysed by cystathionine gamma-synthase: W91_0586.
  trans-3-Chloroallyl aldehyde <=> trans-3-Chloro-2-propene-1-ol. trans-3-Chloro-2-propene-1-ol + NAD+ <=> trans-3-Chloroallyl aldehyde + NADH + H+ (R05233, EC 1.1.1.1). Catalysed by acetaldehyde dehydrogenase / alcohol dehydrogenase: W91_0394.
  cis-3-Chloroallyl aldehyde <=> cis-3-Chloro-2-propene-1-ol. cis-3-Chloro-2-propene-1-ol + NAD+ <=> cis-3-Chloroallyl aldehyde + NADH + H+ (R05234, EC 1.1.1.1). Catalysed by acetaldehyde dehydrogenase / alcohol dehydrogenase: W91_0394.
  Chloroacetic acid <=> Glycolate. Chloroacetic acid + H2O <=> Glycolate + Hydrochloric acid (R05287, EC 3.8.1.2). Catalysed by 2-haloacid dehalogenase: W91_0101, W91_0496, W91_0891.
  L-Allothreonine <=> Glycine. L-Allothreonine <=> Glycine + Acetaldehyde (R06171, EC 4.1.2.48). Catalysed by threonine aldolase: W91_0638.
  (R)-Lipoate <=> Lipoyl-AMP. ATP + (R)-Lipoate <=> Diphosphate + Lipoyl-AMP (R07770, EC 6.3.1.20). Catalysed by lipoate---protein ligase: W91_1396.
  Linamarin <=> Acetone cyanohydrin. Linamarin + H2O <=> Acetone cyanohydrin + beta-D-Glucose (R10040, EC 3.2.1.21). Catalysed by beta-glucosidase: W91_0044, W91_1580; beta-glucosidase: W91_0150.
  (S)-2-Aminobutanoate <=> 2-Oxobutanoate. (S)-2-Aminobutanoate + 2-Oxoglutarate <=> 2-Oxobutanoate + L-Glutamate (R10991, EC 2.6.1.42). Catalysed by branched-chain amino acid aminotransferase: W91_0920.
  (S)-2-Aminobutanoate <=> gamma-L-Glutamyl-L-2-aminobutyrate. ATP + L-Glutamate + (S)-2-Aminobutanoate <=> ADP + Orthophosphate + gamma-L-Glutamyl-L-2-aminobutyrate (R10993, EC 6.3.2.2). Catalysed by glutamate---cysteine ligase: W91_1346.
  (R)-Lipoate <=> Enzyme N6-(lipoyl)lysine. ATP + (R)-Lipoate + [Lipoyl-carrier protein]-L-lysine <=> Protein N6-(lipoyl)lysine + AMP + Diphosphate (R11143, EC 6.3.1.20). Catalysed by lipoate---protein ligase: W91_1396.
  Isomaltose <=> D-Glucose. Isomaltose + H2O <=> alpha-D-Glucose + D-Glucose (R01718, EC 3.2.1.10). Catalysed by oligo-1,6-glucosidase: W91_1622.
  (R)-Lipoate <=> Lipoylprotein. ATP + (R)-Lipoate + Glycine cleavage system H <=> Lipoylprotein + AMP + Diphosphate (R12433, EC 6.3.1.20). Catalysed by lipoate---protein ligase: W91_1396.
  Dihydrolipoate <=> Dihydrolipoyl-AMP. ATP + Dihydrolipoate <=> Dihydrolipoyl-AMP + Diphosphate (R12434). Catalysed by lipoate---protein ligase: W91_1396.
  Daidzin <=> Daidzein. Daidzin + H2O <=> Daidzein + beta-D-Glucose (R13051, EC 3.2.1.21). Catalysed by beta-glucosidase: W91_0044, W91_1580; beta-glucosidase: W91_0150.

Other genes on the map:
  W91_1468: ATP synthase A chain [K02108]
  W91_1466: ATP synthase B chain [K02109]
  W91_1467: ATP synthase C chain [K02110]
  W91_1464: ATP synthase alpha chain [K02111; EC 7.1.2.2, 7.2.2.1]
  W91_1462: ATP synthase beta chain [K02112; EC 7.1.2.2, 7.2.2.1]
  W91_1465: ATP synthase delta chain [K02113]
  W91_1461: ATP synthase epsilon chain [K02114]
  W91_1463: ATP synthase gamma chain [K02115]
  W91_1235: Cell division protein FtsI [Peptidoglycan synthetase] [K03587; EC 3.4.16.4]
  W91_0084: Cell division protein FtsI [Peptidoglycan synthetase] [K05364]
  W91_0513: D-alanyl-D-alanine carboxypeptidase [K07259; EC 3.4.16.4, 3.4.21.-]
  W91_1303: Aspartate aminotransferase [K08969; EC 2.6.1.117]
  W91_0156: N-acylglucosamine 2-epimerase [K18479; EC 5.3.1.31]

This pathway is Metabolic pathways - Bifidobacterium animalis subsp. lactis Bi-07.
KEGG pathway bls01100

Modules complete in this genome:
  Valine/isoleucine biosynthesis, pyruvate => valine / 2-oxobutanoate => isoleucine (M00019)
  Serine biosynthesis, glycerate-3P => serine (M00020)
  Ornithine biosynthesis, glutamate => ornithine (M00028)
  De novo purine biosynthesis, PRPP + glutamine => IMP (M00048)
  De novo pyrimidine biosynthesis, glutamine (+ PRPP) => UMP (M00051)
  beta-Oxidation, acyl-CoA synthesis (M00086)
  Citrate cycle, first carbon oxidation, oxaloacetate => 2-oxoglutarate (M00010)
  Glycolysis, core module involving three-carbon compounds (M00002)
  Pentose phosphate pathway (Pentose phosphate cycle) (M00004)
  PRPP biosynthesis, ribose-5P => PRPP (M00005)
  Pentose phosphate pathway, oxidative phase, glucose-6P => ribulose-5P (M00006)
  Pentose phosphate pathway, non-oxidative phase, fructose-6P => ribose-5P (M00007)
  Proline biosynthesis, glutamate => proline (M00015)
  Lysine biosynthesis, succinyl-DAP pathway, aspartate => lysine (M00016)
  Methionine biosynthesis, aspartate => homoserine => methionine (M00017)
  Threonine biosynthesis, aspartate => homoserine => threonine (M00018)
  UDP-Glc biosynthesis, Glc => UDP-Glc (M00549)
  Galactose degradation, Leloir pathway, galactose => alpha-D-glucose-1P (M00632)
  UDP-Gal biosynthesis, Gal => UDP-Gal (M00554)
  Isoleucine biosynthesis, threonine => 2-oxobutanoate => isoleucine (M00570)
  F-type ATPase, prokaryotes and chloroplasts (M00157)
  Phosphate acetyltransferase-acetate kinase pathway, acetyl-CoA => acetate (M00579)
  Leucine biosynthesis, 2-oxoisovalerate => 2-oxoisocaproate (M00432)
  Fatty acid biosynthesis, elongation (M00083)
  Arginine biosynthesis, ornithine => arginine (M00844)
  Glycogen degradation, glycogen => glucose-6P (M00855)
  dTDP-L-Rha biosynthesis, Glc-1P => dTDP-L-Rha (M00793)
  UDP-GlcNAc biosynthesis, prokaryotes, Fru-6P => UDP-GlcNAc (M00909)
  Pyridoxal phosphate biosynthesis, R5P + glyceraldehyde-3P + glutamine => pyridoxal-P (M00916)
  Thiamine salvage pathway, HMP/HET => TMP (M00899)
  UDP-MurNAc biosynthesis, Fru-6P => UDP-MurNAc (M00995)
  UDP-GlcA/GalA biosynthesis, UDP-Glc => UDP-GlcA => UDP-GalA (M00999)
  UDP-Galf biosynthesis, UDP-Glc => UDP-Galf (M01004)
